Pyrimidine catabolism in Bacillus thermoamylovorans 1A1
Subsystem of EMBL GEMs Bacillus thermoamylovorans 1A1, a genome-scale metabolic model of Bacillus thermoamylovorans 1A1. It holds 3 reactions and 2 genes.
The model file names no subsystems; reactions are grouped by the subsystem or pathway that their identifiers have in BiGG, VMH, KEGG or MetaCyc, so a group may be only a fragment of its pathway.

- 5,6-dihydrouracil + H2O → H+ + N-Carbamoyl-beta-alanine in the cytosol. Dihydropyrimidinase (5,6-dihydrouracil) (EC 3.5.2.2), encoded by WP_034773093.1.
- 2 H+ + H2O + N-Carbamoyl-beta-alanine → Beta-Alanine + CO2 + Ammonium in the cytosol. B-ureidopropionase (EC 3.5.1.6), encoded by WP_034767691.1.
- 5,6-dihydrouracil + NADP+ ⇌ H+ + NADPH + Uracil in the cytosol. Dihydrouracil dehydrogenase (NADP) (EC 1.3.1.2), no gene assigned.

Genes: WP_034773093.1, WP_034767691.1